2015_10_06_model (marichards/methanococcus): Methionine Salvage
Organism: an organism or community that the file does not name
4 reactions and 4 genes.

1. 5'-Methylthioadenosine:orthophosphate (rxn01022[c0]), EC 2.4.2.28
   H+ + Phosphate + 5-Methylthioadenosine <=> Adenine + methylthioribose-1-phosphate  (cytosol)
   Genes: mmp0185

2. 5-Methylthio-5-deoxy-D-ribose-1-phosphate ketol-isomerase (rxn03057[c0]), EC 5.3.1.23
   methylthioribose-1-phosphate <=> methylthioribulose-1-phosphate  (cytosol)
   Genes: mmp1618

3. S-Methyl-5-thio-D-ribulose-1-phosphate hydro-lyase (rxn05104[c0]), EC 4.2.1.109
   methylthioribulose-1-phosphate => H2O + 2,3-diketo5-methylthio-1-phosphopentane  (cytosol)
   Genes: mmp1187

4. 2-keto-4-methylthiobutyrate transamination (rxn05108[c0]), EC 2.6.1.5, 2.6.1.57
   L-Glutamate + 4-methylthio 2-oxobutyrate => L-Methionine + 2-Oxoglutarate  (cytosol)
   Genes: mmp1527